A KEGG organism pathway
Organism: Rhizobium sp. N731 (Prokaryotes > Bacteria > Alphaproteobacteria > Rhizobium)
Derived from the reference map by orthology, which does not show that the pathway is active here.

## Reaction sequence 1
1) beta-D-Glucose 6-phosphate => D-Glucono-1,5-lactone 6-phosphate. beta-D-Glucose 6-phosphate + NADP+ <=> D-Glucono-1,5-lactone 6-phosphate + NADPH + H+ (R02736, EC 1.1.1.363, 1.1.1.49). Catalysed by glucose-6-phosphate 1-dehydrogenase: zwf-1 (AMK02_CH00746), zwf-2 (AMK02_CH01228). Alternatively: beta-D-Glucose 6-phosphate + NAD+ <=> D-Glucono-1,5-lactone 6-phosphate + NADH + H+ (R10907, EC 1.1.1.363). Catalysed by glucose-6-phosphate 1-dehydrogenase: zwf-1, zwf-2.
2) D-Glucono-1,5-lactone 6-phosphate => 6-Phospho-D-gluconate. D-Glucono-1,5-lactone 6-phosphate + H2O <=> 6-Phospho-D-gluconate (R02035, EC 3.1.1.31). Catalysed by 6-phosphogluconolactonase: pgl (AMK02_CH00745).
3) 6-Phospho-D-gluconate => D-Ribulose 5-phosphate. 6-Phospho-D-gluconate + NADP+ <=> D-Ribulose 5-phosphate + CO2 + NADPH + H+ (R01528, EC 1.1.1.44). Catalysed by 6-phosphogluconate dehydrogenase: gnd (AMK02_CH02542), AMK02_CH03596. Alternatively: 6-Phospho-D-gluconate + NAD+ <=> D-Ribulose 5-phosphate + CO2 + NADH + H+ (R10221, EC 1.1.1.343). Catalysed by 6-phosphogluconate dehydrogenase: gnd, AMK02_CH03596.
4) D-Ribulose 5-phosphate <=> D-Xylulose 5-phosphate (R01529, EC 5.1.3.1). Catalysed by ribulose-phosphate 3-epimerase: rpe (AMK02_CH02340).
5) From the product of step 3: D-Ribulose 5-phosphate <=> D-Ribose 5-phosphate. D-Ribose 5-phosphate <=> D-Ribulose 5-phosphate (R01056, EC 5.3.1.6). Catalysed by ribose 5-phosphate isomerase A: rpiA (AMK02_CH02448).
6) D-Ribose 5-phosphate + D-Xylulose 5-phosphate <=> Sedoheptulose 7-phosphate + D-Glyceraldehyde 3-phosphate. Sedoheptulose 7-phosphate + D-Glyceraldehyde 3-phosphate <=> D-Ribose 5-phosphate + D-Xylulose 5-phosphate (R01641, EC 2.2.1.1). Catalysed by transketolase: AMK02_CH02467, AMK02_CH02468, cbbT (AMK02_CH03605).
7) Sedoheptulose 7-phosphate + D-Glyceraldehyde 3-phosphate <=> D-Erythrose 4-phosphate + D-Fructose 6-phosphate (R08575, EC 2.2.1.2). Catalysed by transaldolase: tal (AMK02_CH03791).
8) D-Erythrose 4-phosphate + D-Xylulose 5-phosphate <=> D-Fructose 6-phosphate + D-Glyceraldehyde 3-phosphate. D-Fructose 6-phosphate + D-Glyceraldehyde 3-phosphate <=> D-Erythrose 4-phosphate + D-Xylulose 5-phosphate (R01067, EC 2.2.1.1). Catalysed by transketolase: AMK02_CH02467, AMK02_CH02468, cbbT.
9) D-Fructose 6-phosphate <=> alpha-D-Glucose 6-phosphate. alpha-D-Glucose 6-phosphate <=> D-Fructose 6-phosphate (R13199, EC 5.3.1.9). Catalysed by glucose-6-phosphate isomerase: pgi (AMK02_CH00494).
10) alpha-D-Glucose 6-phosphate <=> beta-D-Glucose 6-phosphate (R02739, EC 5.3.1.9). Catalysed by glucose-6-phosphate isomerase: pgi.

## Reaction sequence 2
1) Acetyl-CoA + Oxaloacetate <=> Citrate. Citrate + CoA <=> Acetyl-CoA + H2O + Oxaloacetate (R00351, EC 2.3.3.1). Catalysed by citrate synthase: gltA (AMK02_CH01996), AMK02_CH02251, citA (AMK02_CH02252).
2) Citrate => Isocitrate. Citrate <=> cis-Aconitate + H2O (R01325, EC 4.2.1.3). Catalysed by aconitate hydratase: acnA (AMK02_CH04068). Then: Isocitrate <=> cis-Aconitate + H2O (R01900, EC 4.2.1.3). Catalysed by aconitate hydratase: acnA. Alternatively: Citrate <=> Isocitrate (R01324, EC 4.2.1.3). Catalysed by aconitate hydratase: acnA.
3) Isocitrate => 2-Oxoglutarate. Isocitrate + NADP+ <=> Oxalosuccinate + NADPH + H+ (R01899, EC 1.1.1.42). Catalysed by isocitrate dehydrogenase: icd (AMK02_CH02390). Then: Oxalosuccinate <=> 2-Oxoglutarate + CO2 (R00268, EC 1.1.1.42). Catalysed by isocitrate dehydrogenase: icd. Alternatively: Isocitrate + NADP+ <=> 2-Oxoglutarate + CO2 + NADPH + H+ (R00267, EC 1.1.1.42). Catalysed by isocitrate dehydrogenase: icd.
4) 2-Oxoglutarate + Enzyme N6-(lipoyl)lysine => [Dihydrolipoyllysine-residue succinyltransferase] S-succinyldihydrolipoyllysine. 2-Oxoglutarate + Thiamin diphosphate <=> 3-Carboxy-1-hydroxypropyl-ThPP + CO2 (R00621, EC 1.2.4.2). Catalysed by 2-oxoglutarate dehydrogenase E1 component: sucA (AMK02_CH04015). Then: 3-Carboxy-1-hydroxypropyl-ThPP + Enzyme N6-(lipoyl)lysine <=> [Dihydrolipoyllysine-residue succinyltransferase] S-succinyldihydrolipoyllysine + Thiamin diphosphate (R03316, EC 1.2.4.2). Catalysed by 2-oxoglutarate dehydrogenase E1 component: sucA. Alternatively: 2-Oxoglutarate + Enzyme N6-(lipoyl)lysine <=> [Dihydrolipoyllysine-residue succinyltransferase] S-succinyldihydrolipoyllysine + CO2 (R01700, EC 1.2.4.2). Catalysed by 2-oxoglutarate dehydrogenase E1 component: sucA.
5) [Dihydrolipoyllysine-residue succinyltransferase] S-succinyldihydrolipoyllysine => Succinyl-CoA + Enzyme N6-(dihydrolipoyl)lysine. Succinyl-CoA + Enzyme N6-(dihydrolipoyl)lysine <=> CoA + [Dihydrolipoyllysine-residue succinyltransferase] S-succinyldihydrolipoyllysine (R02570, EC 2.3.1.61). Catalysed by 2-oxoglutarate dehydrogenase E2 component (dihydrolipoamide succinyltransferase): sucB (AMK02_CH04013).
6) Enzyme N6-(dihydrolipoyl)lysine => Enzyme N6-(lipoyl)lysine. Enzyme N6-(dihydrolipoyl)lysine + NAD+ <=> Enzyme N6-(lipoyl)lysine + NADH + H+ (R07618, EC 1.8.1.4). Catalysed by dihydrolipoyl dehydrogenase: lpdA (AMK02_CH02009), AMK02_CH04008, lpdV (AMK02_PB00090).
7) Succinyl-CoA <=> Succinate. ATP + Succinate + CoA <=> ADP + Orthophosphate + Succinyl-CoA (R00405, EC 6.2.1.5). Catalysed by succinyl-CoA synthetase alpha subunit: sucD (AMK02_CH04016); succinyl-CoA synthetase beta subunit: sucC (AMK02_CH04017).
8) Succinate <=> Fumarate. Quinone + Succinate <=> Hydroquinone + Fumarate (R02164, EC 1.3.5.1). Catalysed by succinate dehydrogenase flavoprotein subunit: sdhA (AMK02_CH04022); succinate dehydrogenase iron-sulfur subunit: sdhB (AMK02_CH04021); succinate dehydrogenase cytochrome b subunit: sdhC (AMK02_CH04024); succinate dehydrogenase membrane anchor subunit: sdhD (AMK02_CH04023).
9) Fumarate <=> (S)-Malate. (S)-Malate <=> Fumarate + H2O (R01082, EC 4.2.1.2). Catalysed by fumarate hydratase, class I: fumA (AMK02_CH02453); fumarate hydratase, class II: fumC (AMK02_CH02451).
10) (S)-Malate <=> Oxaloacetate. (S)-Malate + NAD+ <=> Oxaloacetate + NADH + H+ (R00342, EC 1.1.1.37). Catalysed by malate dehydrogenase: mdh (AMK02_CH04018).

## Reaction sequence 3
1) Glycerone phosphate <=> D-Glyceraldehyde 3-phosphate. D-Glyceraldehyde 3-phosphate <=> Glycerone phosphate (R01015, EC 5.3.1.1). Catalysed by triosephosphate isomerase (TIM): tpiA-1 (AMK02_CH02255).
2) D-Glyceraldehyde 3-phosphate <=> 3-Phospho-D-glyceroyl phosphate. D-Glyceraldehyde 3-phosphate + Orthophosphate + NAD+ <=> 3-Phospho-D-glyceroyl phosphate + NADH + H+ (R01061, EC 1.2.1.12). Catalysed by glyceraldehyde 3-phosphate dehydrogenase (phosphorylating): gap (AMK02_CH03606).
3) 3-Phospho-D-glyceroyl phosphate <=> 3-Phospho-D-glycerate. ATP + 3-Phospho-D-glycerate <=> ADP + 3-Phospho-D-glyceroyl phosphate (R01512, EC 2.7.2.3). Catalysed by phosphoglycerate kinase: pgk (AMK02_CH03610).
4) 3-Phospho-D-glycerate <=> 2-Phospho-D-glycerate. 2-Phospho-D-glycerate <=> 3-Phospho-D-glycerate (R01518, EC 5.4.2.11). Catalysed by 2,3-bisphosphoglycerate-dependent phosphoglycerate mutase: gpmA-1 (AMK02_CH00176), AMK02_CH02425, gpmA-2 (AMK02_PC00152).
5) 2-Phospho-D-glycerate <=> Phosphoenolpyruvate. 2-Phospho-D-glycerate <=> Phosphoenolpyruvate + H2O (R00658, EC 4.2.1.11). Catalysed by enolase 1/2/3: eno (AMK02_CH02002).
6) Phosphoenolpyruvate => Pyruvate. ATP + Pyruvate <=> ADP + Phosphoenolpyruvate (R00200, EC 2.7.1.40). Catalysed by pyruvate kinase: AMK02_CH03655.

## Reaction sequence 4
1) Acetyl-CoA + Oxaloacetate <=> Citrate. Reaction R00351 (gltA, AMK02_CH02251, citA), as in step 1 of reaction sequence 2.
2) Citrate => cis-Aconitate. Reaction R01325 (acnA), as in step 2 of reaction sequence 2.
3) cis-Aconitate => Isocitrate. Reaction R01900 (acnA), as in step 2 of reaction sequence 2.
4) Isocitrate => Glyoxylate. Isocitrate <=> Succinate + Glyoxylate (R00479, EC 4.1.3.1). Catalysed by isocitrate/methylisocitrate lyase: aceA (AMK02_CH00756).
5) Acetyl-CoA + Glyoxylate <=> (S)-Malate. (S)-Malate + CoA <=> Acetyl-CoA + H2O + Glyoxylate (R00472, EC 2.3.3.9). Catalysed by malate synthase: glcB (AMK02_CH00053).
6) (S)-Malate <=> Oxaloacetate. Reaction R00342 (mdh), as in step 10 of reaction sequence 2.

## Reaction sequence 5
1) beta-D-Glucose 6-phosphate => D-Glucono-1,5-lactone 6-phosphate. Reaction R02736 (zwf-1, zwf-2), as in step 1 of reaction sequence 1.
2) D-Glucono-1,5-lactone 6-phosphate => 6-Phospho-D-gluconate. Reaction R02035 (pgl), as in step 2 of reaction sequence 1.
3) 6-Phospho-D-gluconate => 2-Dehydro-3-deoxy-6-phospho-D-gluconate. 6-Phospho-D-gluconate <=> 2-Dehydro-3-deoxy-6-phospho-D-gluconate + H2O (R02036, EC 4.2.1.12). Catalysed by phosphogluconate dehydratase: edd (AMK02_CH00744).
4) 2-Dehydro-3-deoxy-6-phospho-D-gluconate <=> D-Glyceraldehyde 3-phosphate + Pyruvate (R05605, EC 4.1.2.14). Catalysed by 2-dehydro-3-deoxyphosphogluconate aldolase / (4S)-4-hydroxy-2-oxoglutarate aldolase: eda (AMK02_CH03754).

## Reaction sequence 6
1) Glycine + Lipoylprotein <=> [Protein]-S8-aminomethyldihydrolipoyllysine + CO2 (R03425, EC 1.4.4.2). Catalysed by glycine cleavage system P protein (glycine dehydrogenase): gcvP (AMK02_CH02313).
2) [Protein]-S8-aminomethyldihydrolipoyllysine + Tetrahydrofolate <=> Dihydrolipoylprotein + 5,10-Methylenetetrahydrofolate + Ammonia (R04125, EC 2.1.2.10). Catalysed by glycine cleavage system T protein (aminomethyltransferase): gcvT (AMK02_CH02311).
3) Dihydrolipoylprotein => Lipoylprotein. Dihydrolipoylprotein + NAD+ <=> Lipoylprotein + NADH + H+ (R03815, EC 1.8.1.4). Catalysed by dihydrolipoyl dehydrogenase: lpdA, AMK02_CH04008, lpdV.
4) From the substrate of step 2: Glycine + Tetrahydrofolate => Ammonia + 5,10-Methylenetetrahydrofolate. Glycine + Tetrahydrofolate + NAD+ <=> 5,10-Methylenetetrahydrofolate + Ammonia + CO2 + NADH + H+ (R01221, EC 1.4.1.27). Catalysed by glycine cleavage system P protein (glycine dehydrogenase): gcvP; dihydrolipoyl dehydrogenase: lpdA, AMK02_CH04008, lpdV; glycine cleavage system T protein (aminomethyltransferase): gcvT; glycine cleavage system H protein: gcvH (AMK02_CH02312).

## Reaction sequence 7
1) 3-Phospho-D-glycerate => 3-Phosphonooxypyruvate. 3-Phospho-D-glycerate + NAD+ <=> 3-Phosphonooxypyruvate + NADH + H+ (R01513, EC 1.1.1.95). Catalysed by D-3-phosphoglycerate dehydrogenase / 2-oxoglutarate reductase: serA (AMK02_CH03559).
2) 3-Phosphonooxypyruvate => O-Phospho-L-serine. O-Phospho-L-serine + 2-Oxoglutarate <=> 3-Phosphonooxypyruvate + L-Glutamate (R04173, EC 2.6.1.52). Catalysed by phosphoserine aminotransferase: serC (AMK02_CH03560).
3) O-Phospho-L-serine => L-Serine. O-Phospho-L-serine + H2O <=> L-Serine + Orthophosphate (R00582, EC 3.1.3.3). Catalysed by phosphoserine phosphatase: AMK02_CH02888.

## Reaction sequence 8
1) Propanoyl-CoA => (S)-Methylmalonyl-CoA. ATP + Propanoyl-CoA + HCO3- <=> ADP + Orthophosphate + (S)-Methylmalonyl-CoA (R01859, EC 6.4.1.3). Catalysed by propionyl-CoA carboxylase alpha subunit: pccA (AMK02_CH02295); propionyl-CoA carboxylase beta subunit: pccB (AMK02_CH02301).
2) (S)-Methylmalonyl-CoA => (R)-Methylmalonyl-CoA. (R)-Methylmalonyl-CoA <=> (S)-Methylmalonyl-CoA (R02765, EC 5.1.99.1). Catalysed by methylmalonyl-CoA/ethylmalonyl-CoA epimerase: AMK02_CH01658.
3) (R)-Methylmalonyl-CoA <=> Succinyl-CoA (R00833, EC 5.4.99.2). Catalysed by methylmalonyl-CoA mutase: bhbA (AMK02_PA00143).

## Reaction sequence 9
1) L-Serine => O-Acetyl-L-serine. L-Serine + Acetyl-CoA <=> O-Acetyl-L-serine + CoA (R00586, EC 2.3.1.30). Catalysed by serine O-acetyltransferase: cysE-1 (AMK02_CH01968), cysE-2 (AMK02_CH03743).
2) O-Acetyl-L-serine + Hydrogen sulfide => L-Cysteine. O-Acetyl-L-serine + Hydrogen sulfide <=> L-Cysteine + Acetate (R00897, EC 2.5.1.47). Catalysed by cysteine synthase: cysK (AMK02_CH00339), cysB (AMK02_CH01830).

## Reaction sequence 10
1) (S)-Malate <=> Pyruvate + CO2. (S)-Malate + NADP+ <=> Pyruvate + CO2 + NADPH + H+ (R00216, EC 1.1.1.40). Catalysed by malate dehydrogenase (oxaloacetate-decarboxylating)(NADP+): tme (AMK02_CH00407), dme (AMK02_CH02427).
2) Pyruvate => Phosphoenolpyruvate. ATP + Pyruvate + Orthophosphate <=> AMP + Phosphoenolpyruvate + Diphosphate (R00206, EC 2.7.9.1). Catalysed by pyruvate, orthophosphate dikinase: ppdK (AMK02_CH01046).

## Reaction sequence 11 (genes listed for only part of it)
1) CO2 + D-Ribulose 1,5-bisphosphate => 3-Phospho-D-glycerate. Reaction R00024. No gene is listed for this step.
2) 3-Phospho-D-glycerate <=> 3-Phospho-D-glyceroyl phosphate. Reaction R01512 (pgk), as in step 3 of reaction sequence 3.
3) 3-Phospho-D-glyceroyl phosphate <=> D-Glyceraldehyde 3-phosphate. Reaction R01061 (gap), as in step 2 of reaction sequence 3.
4) D-Glyceraldehyde 3-phosphate <=> Glycerone phosphate. Reaction R01015 (tpiA-1), as in step 1 of reaction sequence 3.
5) D-Glyceraldehyde 3-phosphate + Glycerone phosphate <=> D-Fructose 1,6-bisphosphate. D-Fructose 1,6-bisphosphate <=> Glycerone phosphate + D-Glyceraldehyde 3-phosphate (R01068, EC 4.1.2.13). Catalysed by fructose-bisphosphate aldolase, class I: AMK02_CH03611.
6) D-Fructose 1,6-bisphosphate => D-Fructose 6-phosphate. Reaction R00762. No gene is listed for this step.
7) D-Fructose 6-phosphate + D-Glyceraldehyde 3-phosphate <=> D-Erythrose 4-phosphate + D-Xylulose 5-phosphate. Reaction R01067 (AMK02_CH02467, AMK02_CH02468, cbbT), as in step 8 of reaction sequence 1.
8) D-Erythrose 4-phosphate + Glycerone phosphate => Sedoheptulose 1,7-bisphosphate. Sedoheptulose 1,7-bisphosphate <=> Glycerone phosphate + D-Erythrose 4-phosphate (R01829, EC 4.1.2.13). Catalysed by fructose-bisphosphate aldolase, class I: AMK02_CH03611.
9) From the product of step 7: D-Erythrose 4-phosphate + D-Fructose 6-phosphate <=> Sedoheptulose 7-phosphate + D-Glyceraldehyde 3-phosphate. Reaction R08575 (tal), as in step 7 of reaction sequence 1.
10) From the product of step 8: Sedoheptulose 1,7-bisphosphate => Sedoheptulose 7-phosphate. Reaction R01845. No gene is listed for this step.
11) Sedoheptulose 7-phosphate + D-Glyceraldehyde 3-phosphate <=> D-Ribose 5-phosphate + D-Xylulose 5-phosphate. Reaction R01641 (AMK02_CH02467, AMK02_CH02468, cbbT), as in step 6 of reaction sequence 1.
12) D-Ribose 5-phosphate <=> D-Ribulose 5-phosphate. Reaction R01056 (rpiA), as in step 5 of reaction sequence 1.
13) From the product of step 11: D-Xylulose 5-phosphate <=> D-Ribulose 5-phosphate. Reaction R01529 (rpe), as in step 4 of reaction sequence 1.
14) D-Ribulose 5-phosphate => D-Ribulose 1,5-bisphosphate. Reaction R01523. No gene is listed for this step.

## Further reactions
Acetyl-CoA => Malonyl-CoA. ATP + Acetyl-CoA + HCO3- <=> ADP + Orthophosphate + Malonyl-CoA (R00742, EC 6.4.1.2). Catalysed by acetyl-CoA carboxylase, biotin carboxylase subunit: accC-1 (AMK02_CH01934), accC-2 (AMK02_PB00273); acetyl-CoA carboxylase carboxyl transferase subunit alpha: accA (AMK02_CH03950); acetyl-CoA carboxylase carboxyl transferase subunit beta: accD (AMK02_CH00023); acetyl-CoA carboxylase biotin carboxyl carrier protein: accB-1 (AMK02_CH01935), accB-2 (AMK02_PB00274).
3-Hydroxypropionyl-CoA => Propenoyl-CoA. 3-Hydroxypropionyl-CoA <=> Propenoyl-CoA + H2O (R03045, EC 4.2.1.17). Catalysed by 3-hydroxyacyl-CoA dehydrogenase / enoyl-CoA hydratase / 3-hydroxybutyryl-CoA epimerase: fadJ (AMK02_CH00593).
Crotonoyl-CoA <=> (S)-3-Hydroxybutanoyl-CoA. (S)-3-Hydroxybutanoyl-CoA <=> Crotonoyl-CoA + H2O (R03026, EC 4.2.1.150, 4.2.1.17). Catalysed by short-chain-enoyl-CoA hydratase: AMK02_CH01769; 3-hydroxyacyl-CoA dehydrogenase / enoyl-CoA hydratase / 3-hydroxybutyryl-CoA epimerase: fadJ.
(S)-3-Hydroxybutanoyl-CoA <=> Acetoacetyl-CoA. (S)-3-Hydroxybutanoyl-CoA + NAD+ <=> Acetoacetyl-CoA + NADH + H+ (R01975, EC 1.1.1.35). Catalysed by 3-hydroxyacyl-CoA dehydrogenase / enoyl-CoA hydratase / 3-hydroxybutyryl-CoA epimerase: fadJ.
Acetoacetyl-CoA <=> Acetyl-CoA. 2 Acetyl-CoA <=> CoA + Acetoacetyl-CoA (R00238, EC 2.3.1.9). Catalysed by acetyl-CoA C-acetyltransferase: fadA (AMK02_CH00592), phbA (AMK02_CH04144), AMK02_PB00085, vraB (AMK02_PD00015).
Acetoacetyl-CoA <=> (R)-3-Hydroxybutanoyl-CoA. (R)-3-Hydroxybutanoyl-CoA + NADP+ <=> Acetoacetyl-CoA + NADPH + H+ (R01977, EC 1.1.1.36). Catalysed by acetoacetyl-CoA reductase: phbB (AMK02_CH04145).
(2S)-Ethylmalonyl-CoA <=> (2R)-Ethylmalonyl-CoA (R09979, EC 5.1.99.1). Catalysed by methylmalonyl-CoA/ethylmalonyl-CoA epimerase: AMK02_CH01658.
Pyruvate => Oxaloacetate. ATP + Pyruvate + HCO3- <=> ADP + Orthophosphate + Oxaloacetate (R00344, EC 6.4.1.1). Catalysed by pyruvate carboxylase: pyc (AMK02_CH04127).
alpha-D-Glucose => alpha-D-Glucose 6-phosphate. ATP + alpha-D-Glucose <=> ADP + alpha-D-Glucose 6-phosphate (R01786, EC 2.7.1.2). Catalysed by glucokinase: glk (AMK02_CH00179).
Glycine => L-Serine. 5,10-Methylenetetrahydrofolate + Glycine + H2O <=> Tetrahydrofolate + L-Serine (R00945, EC 2.1.2.1). Catalysed by glycine hydroxymethyltransferase: glyA (AMK02_CH01557).
D-Glycerate => 2-Phospho-D-glycerate. D-Glycerate + ATP <=> 2-Phospho-D-glycerate + ADP (R08572, EC 2.7.1.165). Catalysed by glycerate 2-kinase: ttuD (AMK02_CH01844).
CO2 <=> Formylmethanofuran. Formylmethanofuran + 2 Oxidized ferredoxin + H2O <=> Methanofuran + 2 Reduced ferredoxin + CO2 + 2 H+ (R03015, EC 1.2.7.12). Catalysed by 4Fe-4S ferredoxin: AMK02_CH02746.
Acetate <=> Acetyl phosphate. ATP + Acetate <=> ADP + Acetyl phosphate (R00315, EC 2.7.2.1). Catalysed by acetate kinase: ackA (AMK02_CH03544).
Acetate => Acetyl-CoA. ATP + Acetate + CoA <=> AMP + Diphosphate + Acetyl-CoA (R00235, EC 6.2.1.1). Catalysed by acetyl-CoA synthetase: AMK02_CH03881, acsA (AMK02_CH04248).
Formate + Tetrahydrofolate => 10-Formyltetrahydrofolate. Tetrahydrofolate + Formate + ATP <=> ADP + Orthophosphate + 10-Formyltetrahydrofolate (R00943, EC 6.3.4.3). Catalysed by formate--tetrahydrofolate ligase: fhs (AMK02_CH03166).
10-Formyltetrahydrofolate => 5,10-Methenyltetrahydrofolate. 5,10-Methenyltetrahydrofolate + H2O <=> 10-Formyltetrahydrofolate + H+ (R01655, EC 3.5.4.9). Catalysed by methylenetetrahydrofolate dehydrogenase (NADP+) / methenyltetrahydrofolate cyclohydrolase: folD (AMK02_CH00736).
5,10-Methenyltetrahydrofolate => 5,10-Methylenetetrahydrofolate. 5,10-Methylenetetrahydrofolate + NADP+ <=> 5,10-Methenyltetrahydrofolate + NADPH (R01220, EC 1.5.1.5). Catalysed by methylenetetrahydrofolate dehydrogenase (NADP+) / methenyltetrahydrofolate cyclohydrolase: folD.
5,10-Methylenetetrahydrofolate => 5-Methyltetrahydrofolate. 5-Methyltetrahydrofolate + NAD+ <=> 5,10-Methylenetetrahydrofolate + NADH + H+ (R07168, EC 1.5.1.54). Catalysed by methylenetetrahydrofolate reductase (NADH): metF (AMK02_CH02970).
Propanoyl-CoA => Propenoyl-CoA. Electron-transferring flavoprotein + Propanoyl-CoA <=> Reduced electron-transferring flavoprotein + Propenoyl-CoA (R04432, EC 1.3.8.1). Catalysed by butyryl-CoA dehydrogenase: AMK02_PB00086.
3-Oxopropanoate => Acetyl-CoA. 3-Oxopropanoate + CoA + NAD+ <=> Acetyl-CoA + CO2 + NADH + H+ (R00705, EC 1.2.1.18, 1.2.1.27). Catalysed by malonate-semialdehyde dehydrogenase (acetylating) / methylmalonate-semialdehyde dehydrogenase: iolA (AMK02_CH00773).
3-Oxopropanoate => Acetyl-CoA. 3-Oxopropanoate + CoA + NADP+ <=> Acetyl-CoA + CO2 + NADPH + H+ (R00706, EC 1.2.1.18). Catalysed by malonate-semialdehyde dehydrogenase (acetylating) / methylmalonate-semialdehyde dehydrogenase: iolA.
2-Dehydro-3-deoxy-D-gluconate => 2-Dehydro-3-deoxy-6-phospho-D-gluconate. ATP + 2-Dehydro-3-deoxy-D-gluconate <=> ADP + 2-Dehydro-3-deoxy-6-phospho-D-gluconate (R01541, EC 2.7.1.45). Catalysed by 2-dehydro-3-deoxygluconokinase: kdgK (AMK02_CH03192).
Oxaloacetate => Phosphoenolpyruvate. ATP + Oxaloacetate <=> ADP + Phosphoenolpyruvate + CO2 (R00341, EC 4.1.1.49). Catalysed by phosphoenolpyruvate carboxykinase (ATP): pckA (AMK02_CH00037).
D-Ribose 5-phosphate <=> 5-Phospho-alpha-D-ribose 1-diphosphate. ATP + D-Ribose 5-phosphate <=> AMP + 5-Phospho-alpha-D-ribose 1-diphosphate (R01049, EC 2.7.6.1). Catalysed by ribose-phosphate pyrophosphokinase: prs (AMK02_CH03112).
(Z)-But-2-ene-1,2,3-tricarboxylate <=> (2S,3R)-3-Hydroxybutane-1,2,3-tricarboxylate. (2S,3R)-3-Hydroxybutane-1,2,3-tricarboxylate <=> (Z)-But-2-ene-1,2,3-tricarboxylate + H2O (R04425, EC 4.2.1.99). Catalysed by aconitate hydratase A / 2-methylisocitrate dehydratase: acnA.
Pyruvate => Acetyl-CoA. Pyruvate + CoA + NAD+ <=> Acetyl-CoA + CO2 + NADH + H+ (R00209, EC 1.2.1.104). Catalysed by pyruvate dehydrogenase E1 component subunit alpha: pdhA (AMK02_CH02004); pyruvate dehydrogenase E1 component subunit beta: pdhB (AMK02_CH02005); dihydrolipoyl dehydrogenase: lpdA, AMK02_CH04008, lpdV; pyruvate dehydrogenase E2 component (dihydrolipoyllysine-residue acetyltransferase): pdhC (AMK02_CH02006).
Butanoyl-CoA => Crotonoyl-CoA. Butanoyl-CoA + FAD <=> FADH2 + Crotonoyl-CoA (R01175, EC 1.3.8.1). Catalysed by butyryl-CoA dehydrogenase: AMK02_PB00086.
(S)-3-Hydroxybutanoyl-CoA <=> Acetoacetyl-CoA. (S)-3-Hydroxybutanoyl-CoA + NADP+ <=> Acetoacetyl-CoA + NADPH + H+ (R01976, EC 1.1.1.157). Catalysed by 3-hydroxybutyryl-CoA dehydrogenase: hbdA (AMK02_CH03915).
2-Oxoglutarate => Succinyl-CoA. 2-Oxoglutarate + CoA + NAD+ <=> Succinyl-CoA + CO2 + NADH + H+ (R08549, EC 1.2.1.105). Catalysed by 2-oxoglutarate dehydrogenase E1 component: sucA; dihydrolipoyl dehydrogenase: lpdA, AMK02_CH04008, lpdV; 2-oxoglutarate dehydrogenase E2 component (dihydrolipoamide succinyltransferase): sucB.
alpha-D-Glucose 6-phosphate <=> beta-D-Fructose 6-phosphate (R02740, EC 5.3.1.9). Catalysed by glucose-6-phosphate isomerase: pgi.
L-Serine => Ammonia + Pyruvate. L-Serine <=> Pyruvate + Ammonia (R00220, EC 4.3.1.17, 4.3.1.19). Catalysed by L-serine dehydratase: sdaA (AMK02_CH02283); threonine dehydratase: ilvA (AMK02_CH01814), AMK02_CH03650, eutB (AMK02_PD00142), tdcB (AMK02_PD00316); L-serine/L-threonine ammonia-lyase: AMK02_CH04228.
Formylmethanofuran => Formate. Formylmethanofuran + H2O <=> Formate + Methanofuran (R08060, EC 1.2.7.12). Catalysed by 4Fe-4S ferredoxin: AMK02_CH02746.
Formate => CO2. Formate + NAD+ <=> H+ + CO2 + NADH (R00519, EC 1.17.1.9). Catalysed by formate dehydrogenase major subunit: AMK02_CH03981; formate dehydrogenase iron-sulfur subunit: AMK02_CH03982; formate dehydrogenase subunit delta: AMK02_CH03979; formate dehydrogenase subunit gamma: AMK02_CH03983.
D-Gluconic acid => 6-Phospho-D-gluconate. ATP + D-Gluconic acid <=> ADP + 6-Phospho-D-gluconate (R01737, EC 2.7.1.12). Catalysed by gluconokinase: idnK-1 (AMK02_CH00780), idnK-2 (AMK02_PB00216).
Formaldehyde => Formate. S-Formylglutathione + H2O <=> Formate + Glutathione (R00527, EC 3.1.2.12). Catalysed by S-formylglutathione hydrolase: AMK02_PD00341.
Formaldehyde => Formate. Formaldehyde + NAD+ + H2O <=> Formate + NADH + H+ (R00604, EC 1.2.1.46). Catalysed by glutathione-independent formaldehyde dehydrogenase: fdhA (AMK02_PB00191).
Formaldehyde => Formate. Glutathione + Formaldehyde <=> S-(Hydroxymethyl)glutathione (R06982, EC 4.4.1.22). Catalysed by S-(hydroxymethyl)glutathione synthase: gfa (AMK02_PD00340).
Formaldehyde => Formate. S-(Hydroxymethyl)glutathione + NAD+ <=> S-Formylglutathione + NADH + H+ (R06983, EC 1.1.1.284). Catalysed by S-(hydroxymethyl)glutathione dehydrogenase / alcohol dehydrogenase: adhI-2 (AMK02_CH02296), adhI-1 (AMK02_PD00342).
Links beta-D-Glucose and D-Glucono-1,5-lactone. beta-D-Glucose + NAD+ <=> D-Glucono-1,5-lactone + NADH + H+ (R01520, EC 1.1.1.47). Catalysed by glucose 1-dehydrogenase: AMK02_PD00114.
D-Glucono-1,5-lactone => D-Gluconic acid. D-Glucono-1,5-lactone + H2O <=> D-Gluconic acid (R01519, EC 3.1.1.17). Catalysed by gluconolactonase: AMK02_CH03826, AMK02_PB00211, AMK02_PD00429.
Links beta-D-Glucose and D-Glucono-1,5-lactone. beta-D-Glucose + NADP+ <=> D-Glucono-1,5-lactone + NADPH + H+ (R01521, EC 1.1.1.47). Catalysed by glucose 1-dehydrogenase: AMK02_PD00114.

This pathway is Carbon metabolism - Rhizobium sp. N731.
KEGG pathway rhx01200
Class: Pathway map

## Modules complete in this genome
Serine biosynthesis, glycerate-3P => serine (M00020)
Cysteine biosynthesis, serine => cysteine (M00021)
Citrate cycle, first carbon oxidation, oxaloacetate => 2-oxoglutarate (M00010)
Citrate cycle, second carbon oxidation, 2-oxoglutarate => oxaloacetate (M00011)
Glyoxylate cycle (M00012)
Glycolysis, core module involving three-carbon compounds (M00002)
Pentose phosphate pathway (Pentose phosphate cycle) (M00004)
PRPP biosynthesis, ribose-5P => PRPP (M00005)
Pentose phosphate pathway, oxidative phase, glucose-6P => ribulose-5P (M00006)
Pentose phosphate pathway, non-oxidative phase, fructose-6P => ribose-5P (M00007)
Entner-Doudoroff pathway, glucose-6P => glyceraldehyde-3P + pyruvate (M00008)
Citrate cycle (TCA cycle, Krebs cycle) (M00009)
Propanoyl-CoA metabolism, propanoyl-CoA => succinyl-CoA (M00741)
Glycine cleavage system (M00621)
Pyruvate oxidation, pyruvate => acetyl-CoA (M00307)
CAM (Crassulacean acid metabolism), light (M00169)
